One subsystem of Mada106 (Talon-Jost/SynCom), a genome-scale metabolic model of an organism or community that the file does not name: 3 reactions and 3 genes.

reaction | equation | compartment | EC | gene rule | PMID
5-aminolevulinate hydro-lyase (adding 5-aminolevulinate and cyclizing; porphobilinogen-forming) | 2 5-Aminolevulinate => 2 H2O + H+ + Porphobilinogen | cytosol | 4.2.1.24 | gnl_DSMZ_unitig_0_quiver_consensus_2566669_2565692 | -
porphobilinogen:(4-[2-carboxyethyl]-3-[carboxymethyl]pyrrol-2-yl)methyltransferase (hydrolysing) | H2O + 4 Porphobilinogen => 4 NH3 + Hydroxymethylbilane | cytosol | 2.5.1.61, 4.3.1.8 | gnl_DSMZ_unitig_0_quiver_consensus_2569253_2568348 | -
Hydroxymethylbilane hydro-lyase(cyclizing) | Hydroxymethylbilane <=> H2O + UroporphyrinogenIII | cytosol | 4.2.1.75 | gnl_DSMZ_unitig_0_quiver_consensus_2568252_2566768 | -

Genes: gnl_DSMZ_unitig_0_quiver_consensus_2566669_2565692, gnl_DSMZ_unitig_0_quiver_consensus_2569253_2568348, gnl_DSMZ_unitig_0_quiver_consensus_2568252_2566768

Subsystem: tetrapyrrole biosynthesis II (from glycine)